Phenylalanine, tyrosine and tryptophan biosynthesis in Microcystis aeruginosa PCC 9806
Subsystem of Microcystis_aeruginosa_PCC_9806_net_KBase_model (jackmeersman/ComputationalBiologyResearch), a genome-scale metabolic model of Microcystis aeruginosa PCC 9806. It holds 18 reactions and 19 genes.
The model file names no subsystems; reactions are grouped by the subsystem or pathway that their identifiers have in BiGG, VMH, KEGG or MetaCyc, so a group may be only a fragment of its pathway.

1. L arogenate NADP oxidoreductase, EC 1.3.1.78, 1.3.1.79
   NADP + Pretyrosine -> NADPH + CO2 + L-Tyrosine  (cytosol_0)
   Genes: kb|g.24953.CDS.2260

2. ATP:shikimate 3-phosphotransferase, EC 2.7.1.71
   ATP + Shikimate <-> ADP + H+ + 3-phosphoshikimate  (cytosol_0)
   Genes: kb|g.24953.CDS.4195

3. Phosphoenolpyruvate 3 phosphoshikimate 5 O 1 carboxyvinyl transferase, EC 2.5.1.19
   3-phosphoshikimate + Phosphoenolpyruvate -> 5-O--1-Carboxyvinyl-3-phosphoshikimate + Phosphate  (cytosol_0)
   Genes: unknown gene

4. 5 O 1 Carboxyvinyl 3 phosphoshikimate phosphate lyase chorismate forming, EC 4.2.3.5
   5-O--1-Carboxyvinyl-3-phosphoshikimate -> Phosphate + Chorismate  (cytosol_0)
   Genes: kb|g.24953.CDS.2182

5. Chorismate pyruvate-lyase (amino-accepting), EC 4.1.3.27
   L-Glutamine + Chorismate -> Pyruvate + L-Glutamate + H+ + Anthranilate  (cytosol_0)
   Genes: (kb|g.24953.CDS.1906) and (kb|g.24953.CDS.1177)

6. N 5 Phospho D ribosylanthranilate pyrophosphate phosphoribosyl transferase, EC 2.4.2.18
   Anthranilate + PRPP -> PPi + H+ + N-5-phosphoribosyl-anthranilate  (cytosol_0)
   Genes: kb|g.24953.CDS.290 or kb|g.24953.CDS.145

7. N-(5-Phospho-beta-D-ribosyl)anthranilate ketol-isomerase, EC 5.3.1.24
   N-5-phosphoribosyl-anthranilate <-> 1-(2-carboxyphenylamino)-1-deoxyribulose 5-phosphate  (cytosol_0)
   Genes: kb|g.24953.CDS.2160

8. 1 2 Carboxyphenylamino 1 deoxy D ribulose 5 phosphate carboxy lyasecyclizing, EC 4.1.1.48
   H+ + 1-(2-carboxyphenylamino)-1-deoxyribulose 5-phosphate -> H2O + CO2 + Indoleglycerol phosphate  (cytosol_0)
   Genes: kb|g.24953.CDS.1058

9. 1S 2R 1 C indol 3 ylglycerol 3 phosphate D glyceraldehyde 3 phosphate lyase, EC 4.1.2.8, 4.2.1.20
   Indoleglycerol phosphate <-> Glyceraldehyde3-phosphate + indol  (cytosol_0)
   Genes: ((kb|g.24953.CDS.2674) and (kb|g.24953.CDS.2890)) or ((kb|g.24953.CDS.3486 or kb|g.24953.CDS.2139))

10. L serine hydro lyase adding indole L tryptophan forming, EC 4.2.1.122, 4.2.1.20
   L-Serine + indol -> H2O + L-Tryptophan  (cytosol_0)
   Genes: ((kb|g.24953.CDS.2674) and (kb|g.24953.CDS.2890)) or ((kb|g.24953.CDS.2139 or kb|g.24953.CDS.3486))

11. Chorismate pyruvatemutase, EC 5.4.99.5
   Chorismate -> Prephenate  (cytosol_0)
   Genes: kb|g.24953.CDS.4147

12. prephenate hydro lyase decarboxylating phenylpyruvate forming, EC 4.2.1.51, 4.2.1.91
   H+ + Prephenate -> H2O + CO2 + Phenylpyruvate  (cytosol_0)
   Genes: kb|g.24953.CDS.3689

13. chorismate pyruvate lyase amino accepting anthranilate forming, EC 4.1.3.27
   NH3 + Chorismate -> H2O + Pyruvate + H+ + Anthranilate  (cytosol_0)
   Genes: (kb|g.24953.CDS.1906) and (kb|g.24953.CDS.1177)

14. Shikimate NADP 3 oxidoreductase, EC 1.1.1.25, 1.1.1.282
   NADP + Shikimate <-> NADPH + H+ + 3-Dehydroshikimate  (cytosol_0)
   Genes: kb|g.24953.CDS.1581

15. Phosphoenolpyruvate D erythrose 4 phosphate C 1 carboxyvinyltransferase phosphate hydrolysing 2 carboxy 2 oxoethyl forming, EC 2.5.1.54, 4.1.2.15
   H2O + Phosphoenolpyruvate + D-Erythrose4-phosphate -> Phosphate + DAHP  (cytosol_0)
   Genes: kb|g.24953.CDS.588

16. 2 Dehydro 3 deoxy D arabino heptonate 7 phosphate phosphate lyase cyclyzing, EC 4.2.3.4
   DAHP -> Phosphate + 5-Dehydroquinate  (cytosol_0)
   Genes: kb|g.24953.CDS.4493

17. 3-Dehydroquinate hydro-lyase, EC 4.2.1.10
   5-Dehydroquinate -> H2O + 3-Dehydroshikimate  (cytosol_0)
   Genes: kb|g.24953.CDS.4522

18. L-arogenate:NAD+ oxidoreductase, EC 1.3.1.43, 1.3.1.79
   NAD + Pretyrosine -> NADH + CO2 + L-Tyrosine  (cytosol_0)
   Genes: kb|g.24953.CDS.2260

Genes: kb|g.24953.CDS.2674, kb|g.24953.CDS.2890, kb|g.24953.CDS.3486, kb|g.24953.CDS.2139, kb|g.24953.CDS.2260, kb|g.24953.CDS.4195, kb|g.24953.CDS.4493, kb|g.24953.CDS.1906, kb|g.24953.CDS.1177, kb|g.24953.CDS.4147, kb|g.24953.CDS.1581, kb|g.24953.CDS.3689, kb|g.24953.CDS.2182, kb|g.24953.CDS.2160, kb|g.24953.CDS.290, kb|g.24953.CDS.145, kb|g.24953.CDS.4522, kb|g.24953.CDS.588, kb|g.24953.CDS.1058